model_aferrooxidans_new (ruirnunes/MicrobialCommunity): Metabolic pathways (part 3 of 4)
Organism: an organism or community that the file does not name
545 reactions and 343 genes.

- H2O + 2-Hydroxy-6-ketononatrienedioate ⇌ 2-Hydroxy-2,4-pentadienoate + Fumarate in the inside. 2-Hydroxy-6-ketononatrienedioate + H2O <=> 2-Hydroxy-2,4-pentadienoate + Fumarate (EC 3.7.1.14), encoded by ACU53778. KEGG R06789.
- 4-Methyl-2-oxopentanoate + CO2 ⇌ (2S)-2-Isopropyl-3-oxosuccinate in the inside. 4-Methyl-2-oxopentanoate + CO2 <=> (2S)-2-Isopropyl-3-oxosuccinate (EC 1.1.1.85), encoded by ACU54887 or ACU54792 or ACU54459. KEGG R01652.
- NAD+ + (2R,3S)-3-Isopropylmalate ⇌ H+ + NADH + (2S)-2-Isopropyl-3-oxosuccinate in the inside. (2R,3S)-3-Isopropylmalate + NAD+ <=> (2S)-2-Isopropyl-3-oxosuccinate + NADH + H+ (EC 1.1.1.85), encoded by ACU54792 or ACU54459 or ACU54887. KEGG R04426.
- H2O + 2,5-Dioxopentanoate + NADP+ ⇌ H+ + NADPH + 2-Oxoglutarate in the inside. 2,5-Dioxopentanoate + NADP+ + H2O <=> 2-Oxoglutarate + NADPH + H+ (EC 1.2.1.26, 1.2.1.3), encoded by ACU53234. KEGG R00264.
- L-Aspartate + Carbamoyl phosphate ⇌ N-Carbamoyl-L-aspartate + Orthophosphate in the inside. Carbamoyl phosphate + L-Aspartate <=> Orthophosphate + N-Carbamoyl-L-aspartate (EC 2.1.3.2), encoded by ACU54618. KEGG R01397.
- (S)-Dihydroorotate + H2O ⇌ N-Carbamoyl-L-aspartate in the inside. (S)-Dihydroorotate + H2O <=> N-Carbamoyl-L-aspartate (EC 3.5.2.3), encoded by ACU54617. KEGG R01993.
- Carbamoyl phosphate + L-Ornithine ⇌ L-Citrulline + Orthophosphate in the inside. Carbamoyl phosphate + L-Ornithine <=> Orthophosphate + L-Citrulline (EC 2.1.3.3), encoded by ACU54577. KEGG R01398.
- L-Aspartate + ATP + L-Citrulline ⇌ Diphosphate + AMP + N-(L-Arginino)succinate in the inside. ATP + L-Citrulline + L-Aspartate <=> AMP + Diphosphate + N-(L-Arginino)succinate (EC 6.3.4.5), encoded by ACU54575. KEGG R01954.
- ATP + Carbamate ⇌ Carbamoyl phosphate + ADP in the inside. ATP + Carbamate <=> ADP + Carbamoyl phosphate (EC 2.7.2.2, 6.3.5.5), encoded by ACU54616 or ACU54615. KEGG R01395.
- ATP + 2-(Formamido)-N1-(5'-phosphoribosyl)acetamidine ⇌ ADP + Aminoimidazole ribotide + Orthophosphate in the inside. ATP + 2-(Formamido)-N1-(5'-phosphoribosyl)acetamidine <=> ADP + Orthophosphate + Aminoimidazole ribotide (EC 6.3.3.1), encoded by ACU54847. KEGG R04208.
- ATP + Aminoimidazole ribotide + HCO3- ⇌ 5-Carboxyamino-1-(5-phospho-D-ribosyl)imidazole + ADP + Orthophosphate in the inside. ATP + Aminoimidazole ribotide + HCO3- <=> ADP + Orthophosphate + 5-Carboxyamino-1-(5-phospho-D-ribosyl)imidazole (EC 6.3.4.18), encoded by ACU54397. KEGG R07404.
- 5-Carboxyamino-1-(5-phospho-D-ribosyl)imidazole ⇌ 1-(5-Phospho-D-ribosyl)-5-amino-4-imidazolecarboxylate in the inside. 5-Carboxyamino-1-(5-phospho-D-ribosyl)imidazole <=> 1-(5-Phospho-D-ribosyl)-5-amino-4-imidazolecarboxylate (EC 5.4.99.18), encoded by ACU54398. KEGG R07405.
- L-Aspartate + ATP + 1-(5-Phospho-D-ribosyl)-5-amino-4-imidazolecarboxylate ⇌ ADP + Orthophosphate + 1-(5'-Phosphoribosyl)-5-amino-4-(N-succinocarboxamide)-imidazole in the inside. ATP + 1-(5-Phospho-D-ribosyl)-5-amino-4-imidazolecarboxylate + L-Aspartate <=> ADP + Orthophosphate + 1-(5'-Phosphoribosyl)-5-amino-4-(N-succinocarboxamide)-imidazole (EC 6.3.2.6), encoded by ACU54859. KEGG R04591.
- H2O + L-Aspartate + Oxygen ⇌ Ammonia + Hydrogen peroxide + Oxaloacetate in the inside. L-Aspartate + H2O + Oxygen <=> Oxaloacetate + Ammonia + Hydrogen peroxide (EC 1.4.3.2, 1.4.3.16), encoded by ACU53898 or ACU53280. KEGG R00357.
- ATP + dGDP ⇌ ADP + dGTP in the inside. ATP + dGDP <=> ADP + dGTP (EC 2.7.4.6), encoded by ACU53713. KEGG R01857.
- dGMP + ATP ⇌ ADP + dGDP in the inside. ATP + dGMP <=> ADP + dGDP (EC 2.7.4.8, 2.7.4.12), encoded by ACU54611. KEGG R02090.
- ATP + IDP ⇌ ITP + ADP in the inside. ATP + IDP <=> ADP + ITP (EC 2.7.4.6), encoded by ACU53713. KEGG R00722.
- H2O + ITP ⇌ Diphosphate + IMP in the inside. ITP + H2O <=> IMP + Diphosphate (EC 3.6.1.8, 3.6.1.66), encoded by ACU54666. KEGG R00720.
- L-Aspartate + GTP + IMP ⇌ N6-(1,2-Dicarboxyethyl)-AMP + GDP + Orthophosphate in the inside. GTP + IMP + L-Aspartate <=> GDP + Orthophosphate + N6-(1,2-Dicarboxyethyl)-AMP (EC 6.3.4.4), encoded by ACU54862. KEGG R01135.
- ATP + L-Alanine + UDP-N-acetylmuramate ⇌ UDP-N-acetylmuramoyl-L-alanine + ADP + Orthophosphate in the inside. ATP + UDP-N-acetylmuramate + L-Alanine <=> ADP + Orthophosphate + UDP-N-acetylmuramoyl-L-alanine (EC 6.3.2.8), encoded by ACU54175. KEGG R03193.
- 2 H+ + Fe-coproporphyrin III ⇌ Coproporphyrin III + Fe2+ in the inside. Fe-coproporphyrin III + 2 H+ <=> Coproporphyrin III + Fe2+ (EC 4.99.1.9), encoded by ACU54442. KEGG R11329.
- 3 Oxygen + Coproporphyrinogen III ⇌ Coproporphyrin III + 3 Hydrogen peroxide in the inside. Coproporphyrinogen III + 3 Oxygen <=> Coproporphyrin III + 3 Hydrogen peroxide (EC 1.3.3.15), encoded by ACU54745. KEGG R04178.
- ATP + 4-Amino-2-methyl-5-(phosphooxymethyl)pyrimidine ⇌ ADP + 4-Amino-5-hydroxymethyl-2-methylpyrimidine diphosphate in the inside. ATP + 4-Amino-2-methyl-5-(phosphooxymethyl)pyrimidine <=> ADP + 4-Amino-5-hydroxymethyl-2-methylpyrimidine diphosphate (EC 2.7.4.7), encoded by ACU54088. KEGG R04509.
- 4-Amino-5-hydroxymethyl-2-methylpyrimidine diphosphate + 2-(2-Carboxy-4-methylthiazol-5-yl)ethyl phosphate ⇌ Diphosphate + Thiamin monophosphate + CO2 in the inside. 4-Amino-5-hydroxymethyl-2-methylpyrimidine diphosphate + 2-(2-Carboxy-4-methylthiazol-5-yl)ethyl phosphate <=> Thiamin monophosphate + Diphosphate + CO2 (EC 2.5.1.3), encoded by ACU53661. KEGG R10712.
- Thiamin monophosphate + ATP ⇌ Thiamin diphosphate + ADP in the inside. ATP + Thiamin monophosphate <=> ADP + Thiamin diphosphate (EC 2.7.4.16), encoded by ACU53642. KEGG R00617.
- Thiamin diphosphate + ADP ⇌ Thiamin triphosphate + AMP in the inside. Thiamin diphosphate + ADP <=> Thiamin triphosphate + AMP (EC 2.7.4.3), encoded by ACU53387. KEGG R11319.
- 4-Methyl-5-(2-phosphooxyethyl)thiazole + 4-Amino-5-hydroxymethyl-2-methylpyrimidine diphosphate ⇌ Diphosphate + Thiamin monophosphate in the inside. 4-Amino-5-hydroxymethyl-2-methylpyrimidine diphosphate + 4-Methyl-5-(2-phosphooxyethyl)thiazole <=> Diphosphate + Thiamin monophosphate (EC 2.5.1.3), encoded by ACU53661. KEGG R03223.
- 4-Amino-5-hydroxymethyl-2-methylpyrimidine + ATP ⇌ ADP + 4-Amino-2-methyl-5-(phosphooxymethyl)pyrimidine in the inside. ATP + 4-Amino-5-hydroxymethyl-2-methylpyrimidine <=> ADP + 4-Amino-2-methyl-5-(phosphooxymethyl)pyrimidine (EC 2.7.1.49), encoded by ACU54088. KEGG R03471.
- (R)-2,3-Dihydroxy-3-methylbutanoate ⇌ H2O + 3-Methyl-2-oxobutanoic acid in the inside. (R)-2,3-Dihydroxy-3-methylbutanoate <=> 3-Methyl-2-oxobutanoic acid + H2O (EC 4.2.1.9), encoded by ACU54470. KEGG R04441.
- H2O + 5-Aminopentanal + NAD+ ⇌ H+ + NADH + 5-Aminopentanoate in the inside. 5-Aminopentanal + NAD+ + H2O <=> 5-Aminopentanoate + NADH + H+ (EC 1.2.1.19), encoded by ACU53527. KEGG R12215.
- (2R)-3-Sulfolactate + NAD+ ⇌ H+ + NADH + 3-Sulfopyruvate in the inside. (2R)-3-Sulfolactate + NAD+ <=> 3-Sulfopyruvate + NADH + H+ (EC 1.1.1.37, 1.1.1.337), encoded by ACU54791. KEGG R07136.
- O-Phosphorylhomoserine + L-Selenocysteine ⇌ L-Selenocystathionine + Orthophosphate in the inside. O-Phosphorylhomoserine + L-Selenocysteine <=> L-Selenocystathionine + Orthophosphate (EC 2.5.1.48), encoded by ACU54418. KEGG R04944.
- H2O + S-Adenosyl-L-homocysteine ⇌ Adenosine + L-Homocysteine in the inside. S-Adenosyl-L-homocysteine + H2O <=> Adenosine + L-Homocysteine (EC 3.3.1.1), encoded by ACU54679. KEGG R00192.
- LL-2,6-Diaminoheptanedioate ⇌ meso-2,6-Diaminoheptanedioate in the inside. LL-2,6-Diaminoheptanedioate <=> meso-2,6-Diaminoheptanedioate (EC 5.1.1.7), encoded by ACU53611. KEGG R02735.
- meso-2,6-Diaminoheptanedioate ⇌ L-Lysine + CO2 in the inside. meso-2,6-Diaminoheptanedioate <=> L-Lysine + CO2 (EC 4.1.1.20), encoded by ACU54728. KEGG R00451.
- 3-Oxopimeloyl-CoA + CoA ⇌ Glutaryl-CoA + Acetyl-CoA in the inside. 3-Oxopimeloyl-CoA + CoA <=> Glutaryl-CoA + Acetyl-CoA (EC 2.3.1.16), encoded by ACU53230 or ACU54296 or ACU53056. KEGG R05586.
- 2 Acetyl-CoA ⇌ Acetoacetyl-CoA + CoA in the inside. 2 Acetyl-CoA <=> CoA + Acetoacetyl-CoA (EC 2.3.1.9, 2.3.1.16), encoded by ACU53056 or ACU53077 or ACU53230 or ACU54296. KEGG R00238.
- H2O + Acetoacetyl-CoA ⇌ Acetoacetate + CoA in the inside. Acetoacetyl-CoA + H2O <=> Acetoacetate + CoA (EC 3.1.2.11), encoded by ACU54748. KEGG R01358.
- (S)-3-Hydroxy-3-methylglutaryl-CoA ⇌ Acetoacetate + Acetyl-CoA in the inside. (S)-3-Hydroxy-3-methylglutaryl-CoA <=> Acetyl-CoA + Acetoacetate (EC 4.1.3.4), encoded by ACU54079. KEGG R01360.
- Hexanoyl-CoA + Acetyl-CoA ⇌ 3-Oxooctanoyl-CoA + CoA in the inside. Hexanoyl-CoA + Acetyl-CoA <=> CoA + 3-Oxooctanoyl-CoA (EC 2.3.1.16), encoded by ACU54296 or ACU53230 or ACU53056. KEGG R04747.
- NAD+ + (S)-3-Hydroxyoctanoyl-CoA ⇌ H+ + NADH + 3-Oxooctanoyl-CoA in the inside. (S)-3-Hydroxyoctanoyl-CoA + NAD+ <=> 3-Oxooctanoyl-CoA + NADH + H+ (EC 1.1.1.211, 1.1.1.35), encoded by ACU53665. KEGG R04745.
- Butanoyl-CoA + Acetyl-CoA ⇌ 3-Oxohexanoyl-CoA + CoA in the inside. Acetyl-CoA + Butanoyl-CoA <=> CoA + 3-Oxohexanoyl-CoA (EC 2.3.1.9, 2.3.1.16), encoded by ACU53077 or ACU53230 or ACU53056 or ACU54296. KEGG R01177.
- (S)-Hydroxyhexanoyl-CoA + NAD+ ⇌ 3-Oxohexanoyl-CoA + H+ + NADH in the inside. (S)-Hydroxyhexanoyl-CoA + NAD+ <=> 3-Oxohexanoyl-CoA + NADH + H+ (EC 1.1.1.211, 1.1.1.35), encoded by ACU53665. KEGG R04748.
- NAD+ + (S)-3-Hydroxybutanoyl-CoA ⇌ H+ + Acetoacetyl-CoA + NADH in the inside. (S)-3-Hydroxybutanoyl-CoA + NAD+ <=> Acetoacetyl-CoA + NADH + H+ (EC 1.1.1.35), encoded by ACU53665. KEGG R01975.
- NAD+ + 2-Oxoadipate + CoA ⇌ H+ + NADH + Glutaryl-CoA + CO2 in the inside. 2-Oxoadipate + CoA + NAD+ <=> Glutaryl-CoA + CO2 + NADH + H+ (EC 1.2.4.2, 2.3.1.61, 1.8.1.4), encoded by ACU53262 or ACU53667 or ACU53772 or ACU53771 or ACU53668 or ACU54911 or ACU54648. KEGG R01933.
- Glycolate + NADP+ ⇌ H+ + Glyoxylate + NADPH in the inside. Glycolate + NADP+ <=> Glyoxylate + NADPH + H+ (EC 1.1.1.79), encoded by ACU54453. KEGG R00465.
- Dihydromethanophenazine + Coenzyme M 7-mercaptoheptanoylthreonine-phosphate heterodisulfide ⇌ Coenzyme B + Coenzyme M + Methanophenazine in the inside. Coenzyme M 7-mercaptoheptanoylthreonine-phosphate heterodisulfide + Dihydromethanophenazine <=> Coenzyme B + Coenzyme M + Methanophenazine (EC 1.8.98.1), encoded by ACU53026 or ACU54905 or ACU53907 or ACU53910. KEGG R04540.
- (S)-3-Hydroxyisobutyrate + NAD+ ⇌ H+ + NADH + (S)-Methylmalonate semialdehyde in the inside. (S)-3-Hydroxyisobutyrate + NAD+ <=> (S)-Methylmalonate semialdehyde + NADH + H+ (EC 1.1.1.31, 1.1.1.35), encoded by ACU53665. KEGG R05066.
- H2O + NAD+ + (S)-Methylmalonate semialdehyde ⇌ H+ + NADH + Methylmalonate in the inside. (S)-Methylmalonate semialdehyde + NAD+ + H2O <=> Methylmalonate + NADH + H+ (EC 1.2.1.3), encoded by ACU53234. KEGG R03869.
- Hydrogen peroxide + Methylmalonate ⇌ H2O + Oxygen + (S)-Methylmalonate semialdehyde in the inside. Methylmalonate + Hydrogen peroxide <=> (S)-Methylmalonate semialdehyde + Oxygen + H2O (EC 1.2.3.1), encoded by ACU54507. KEGG R03871.
- ATP + dCDP ⇌ dCTP + ADP in the inside. ATP + dCDP <=> ADP + dCTP (EC 2.7.4.6), encoded by ACU53713. KEGG R02326.
- 2 H2O + dCTP ⇌ Diphosphate + Ammonia + dUMP in the inside. dCTP + 2 H2O <=> dUMP + Diphosphate + Ammonia (EC 3.5.4.30), encoded by ACU53027. KEGG R07307.
- H2O + dUTP ⇌ Diphosphate + dUMP in the inside. dUTP + H2O <=> dUMP + Diphosphate (EC 3.6.1.23), encoded by ACU53810. KEGG R02100.
- ATP + dUMP ⇌ ADP + dUDP in the inside. ATP + dUMP <=> ADP + dUDP (EC 2.7.4.4, 2.7.4.9), encoded by ACU54824. KEGG R02098.
- ATP + dUDP ⇌ ADP + dUTP in the inside. ATP + dUDP <=> ADP + dUTP (EC 2.7.4.6), encoded by ACU53713. KEGG R02331.
- H2O + Allantoate ⇌ Ammonia + (S)-Ureidoglycine + CO2 in the inside. Allantoate + H2O <=> (S)-Ureidoglycine + Ammonia + CO2 (EC 3.5.3.9), encoded by ACU54336. KEGG R02423.
- H2O + 5-(N-Methyl-4,5-dihydro-1H-pyrrol-2-yl)pyridin-2-ol ⇌ 6-Hydroxypseudooxynicotine in the inside. 5-(N-Methyl-4,5-dihydro-1H-pyrrol-2-yl)pyridin-2-ol + H2O <=> 6-Hydroxypseudooxynicotine (EC 1.5.3.5, 1.5.3.6), no gene assigned. KEGG R11049.
- Choline + NAD+ ⇌ H+ + Betaine aldehyde + NADH in the inside. Choline + NAD+ <=> Betaine aldehyde + NADH + H+ (EC 1.1.1.1), encoded by ACU53234. KEGG R08557.
- H2O + Betaine aldehyde + NADP+ ⇌ 2 H+ + Betaine + NADPH in the inside. Betaine aldehyde + NADP+ + H2O <=> Betaine + NADPH + 2 H+ (EC 1.2.1.8), encoded by ACU54134 or ACU54024. KEGG R02566.
- H2O + Betaine aldehyde + NAD+ ⇌ 2 H+ + Betaine + NADH in the inside. Betaine aldehyde + NAD+ + H2O <=> Betaine + NADH + 2 H+ (EC 1.2.1.8), encoded by ACU54024 or ACU54134. KEGG R02565.
- Choline + NADP+ ⇌ H+ + Betaine aldehyde + NADPH in the inside. Choline + NADP+ <=> Betaine aldehyde + NADPH + H+ (EC 1.1.1.1), encoded by ACU53234. KEGG R08558.
- ATP + GDP ⇌ ADP + GTP in the inside. ATP + GDP <=> ADP + GTP (EC 2.7.4.6), encoded by ACU53713. KEGG R00330.
- 4-Imidazolone-5-propanoate ⇌ H2O + Urocanate in the inside. 4-Imidazolone-5-propanoate <=> Urocanate + H2O (EC 4.2.1.49), encoded by ACU54338. KEGG R02914.
- L-Histidine ⇌ Ammonia + Urocanate in the inside. L-Histidine <=> Urocanate + Ammonia (EC 4.3.1.3), encoded by ACU53744. KEGG R01168.
- GTP + D-Mannose 1-phosphate ⇌ Diphosphate + GDP-mannose in the inside. GTP + D-Mannose 1-phosphate <=> Diphosphate + GDP-mannose (EC 2.7.7.13), encoded by ACU54056 or ACU53688. KEGG R00885.
- GDP-mannose + Dolichyl phosphate ⇌ Dolichyl phosphate D-mannose + GDP in the inside. GDP-mannose + Dolichyl phosphate <=> GDP + Dolichyl phosphate D-mannose (EC 2.4.1.83), encoded by ACU53809. KEGG R01009.
- GDP-mannose ⇌ H2O + GDP-4-dehydro-6-deoxy-D-mannose in the inside. GDP-mannose <=> GDP-4-dehydro-6-deoxy-D-mannose + H2O (EC 4.2.1.47), encoded by ACU53299. KEGG R00888.
- GDP-6-deoxy-D-mannose + NADP+ ⇌ H+ + NADPH + GDP-4-dehydro-6-deoxy-D-mannose in the inside. GDP-6-deoxy-D-mannose + NADP+ <=> GDP-4-dehydro-6-deoxy-D-mannose + NADPH + H+ (EC 1.1.1.281, 1.1.1.187), encoded by ACU53695. KEGG R03399.
- GDP-6-deoxy-D-mannose + NAD+ ⇌ H+ + NADH + GDP-4-dehydro-6-deoxy-D-mannose in the inside. GDP-6-deoxy-D-mannose + NAD+ <=> GDP-4-dehydro-6-deoxy-D-mannose + NADH + H+ (EC 1.1.1.281, 1.1.1.187), encoded by ACU53695. KEGG R03397.
- 6-Hydroxyprotopine ⇌ 2 H2O + Dihydrosanguinarine in the inside. 6-Hydroxyprotopine <=> Dihydrosanguinarine + 2 H2O, no gene assigned. KEGG R04701.
- H2O + 3-Aminopropanal + NAD+ ⇌ H+ + beta-Alanine + NADH in the inside. 3-Aminopropanal + NAD+ + H2O <=> beta-Alanine + NADH + H+ (EC 1.2.1.19, 1.2.1.5, 1.2.1.3), encoded by ACU53234 or ACU53527. KEGG R00904.
- L-Aspartate ⇌ beta-Alanine + CO2 in the inside. L-Aspartate <=> beta-Alanine + CO2 (EC 4.1.1.15, 4.1.1.11), encoded by ACU54556. KEGG R00489.
- (R)-Pantoate + ATP + beta-Alanine ⇌ Diphosphate + AMP + Pantothenate in the inside. ATP + (R)-Pantoate + beta-Alanine <=> AMP + Diphosphate + Pantothenate (EC 6.3.2.1), encoded by ACU54813. KEGG R02473.
- Pantothenate + ATP ⇌ ADP + D-4'-Phosphopantothenate in the inside. ATP + Pantothenate <=> ADP + D-4'-Phosphopantothenate (EC 2.7.1.33), encoded by ACU54812. KEGG R03018.
- alpha-D-Glucose 6-phosphate ⇌ beta-D-Glucose 6-phosphate in the inside. alpha-D-Glucose 6-phosphate <=> beta-D-Glucose 6-phosphate (EC 5.3.1.9, 5.1.3.15), encoded by ACU54680 or ACU53946. KEGG R02739.
- beta-D-Glucose 6-phosphate + NADP+ ⇌ D-Glucono-1,5-lactone 6-phosphate + H+ + NADPH in the inside. beta-D-Glucose 6-phosphate + NADP+ <=> D-Glucono-1,5-lactone 6-phosphate + NADPH + H+ (EC 1.1.1.49, 1.1.1.363), encoded by ACU53463 or ACU54444. KEGG R02736.
- (2S,3S)-3-Hydroxy-2-methylbutanoyl-CoA ⇌ H2O + 2-Methylbut-2-enoyl-CoA in the inside. (2S,3S)-3-Hydroxy-2-methylbutanoyl-CoA <=> 2-Methylbut-2-enoyl-CoA + H2O (EC 4.2.1.17), encoded by ACU53541 or ACU54300 or ACU54299. KEGG R04204.
- H2O + Palmitoyl-CoA ⇌ Hexadecanoic acid + CoA in the inside. Palmitoyl-CoA + H2O <=> CoA + Hexadecanoic acid (EC 3.1.2.22, 3.1.2.2), encoded by ACU54748. KEGG R01274.
- 4-Coumaryl alcohol ⇌ p-Hydroxyphenyl lignin in the inside. 4-Coumaryl alcohol <=> p-Hydroxyphenyl lignin (EC 1.11.1.21, 1.11.1.7), encoded by ACU53264. KEGG R04007.
- ATP + dTMP ⇌ ADP + dTDP in the inside. ATP + dTMP <=> ADP + dTDP (EC 2.7.4.9, 2.7.4.12), encoded by ACU54824. KEGG R02094.
- dTDP + ATP ⇌ ADP + dTTP in the inside. ATP + dTDP <=> ADP + dTTP (EC 2.7.4.6), encoded by ACU53713. KEGG R02093.
- D-Glucose 1-phosphate + dTTP ⇌ Diphosphate + dTDP-glucose in the inside. dTTP + D-Glucose 1-phosphate <=> Diphosphate + dTDP-glucose (EC 2.7.7.24), encoded by ACU53683. KEGG R02328.
- dTDP-glucose ⇌ H2O + dTDP-4-oxo-6-deoxy-D-glucose in the inside. dTDP-glucose <=> dTDP-4-oxo-6-deoxy-D-glucose + H2O (EC 4.2.1.46), encoded by ACU53684. KEGG R06513.
- H2O + (S)-2,3,4,5-Tetrahydropyridine-2-carboxylate ⇌ L-2-Aminoadipate 6-semialdehyde in the inside. (S)-2,3,4,5-Tetrahydropyridine-2-carboxylate + H2O <=> L-2-Aminoadipate 6-semialdehyde (EC 1.2.1.31, 1.4.1.18), no gene assigned. KEGG R02317.
- S-Adenosyl-L-methionine + Cobalt-precorrin 5B ⇌ Cobalt-precorrin 6 + S-Adenosyl-L-homocysteine in the inside. Cobalt-precorrin 5B + S-Adenosyl-L-methionine <=> Cobalt-precorrin 6 + S-Adenosyl-L-homocysteine (EC 2.1.1.195), encoded by ACU53754. KEGG R07773.
- S-Adenosyl-L-methionine + Demethylmenaquinol ⇌ S-Adenosyl-L-homocysteine + Menaquinol in the inside. Demethylmenaquinol + S-Adenosyl-L-methionine <=> Menaquinol + S-Adenosyl-L-homocysteine (EC 2.1.1.163), encoded by ACU53788. KEGG R09736.
- Precorrin 4 + S-Adenosyl-L-methionine ⇌ Precorrin 5 + S-Adenosyl-L-homocysteine in the inside. S-Adenosyl-L-methionine + Precorrin 4 <=> S-Adenosyl-L-homocysteine + Precorrin 5 (EC 2.1.1.133), encoded by ACU53753. KEGG R05181.
- 1,4-Dihydroxy-2-naphthoate + all-trans-Polyprenyl diphosphate ⇌ Diphosphate + Demethylmenaquinol + CO2 in the inside. all-trans-Polyprenyl diphosphate + 1,4-Dihydroxy-2-naphthoate <=> Demethylmenaquinol + Diphosphate + CO2 (EC 2.5.1.74), encoded by ACU54544. KEGG R10757.
- cis-3-Chloro-2-propene-1-ol + NAD+ ⇌ H+ + NADH + cis-3-Chloroallyl aldehyde in the inside. cis-3-Chloro-2-propene-1-ol + NAD+ <=> cis-3-Chloroallyl aldehyde + NADH + H+ (EC 1.1.1.1), encoded by ACU53234. KEGG R05234.
- H2O + cis-3-Chloroallyl aldehyde ⇌ 2 H+ + cis-3-Chloroacrylic acid in the inside. cis-3-Chloroallyl aldehyde + H2O <=> cis-3-Chloroacrylic acid + 2 H+ (EC 1.2.1.3), encoded by ACU53234. KEGG R05238.
- di-trans,poly-cis-Undecaprenyl phosphate + UDPMurNAc(oyl-L-Ala-D-gamma-Glu-L-Lys-D-Ala-D-Ala) ⇌ MurAc(oyl-L-Ala-D-gamma-Glu-L-Lys-D-Ala-D-Ala)-diphospho-undecaprenol + UMP in the inside. UDPMurNAc(oyl-L-Ala-D-gamma-Glu-L-Lys-D-Ala-D-Ala) + di-trans,poly-cis-Undecaprenyl phosphate <=> UMP + MurAc(oyl-L-Ala-D-gamma-Glu-L-Lys-D-Ala-D-Ala)-diphospho-undecaprenol (EC 2.7.8.13), encoded by ACU54179. KEGG R05629.
- Orotidine 5'-phosphate ⇌ CO2 + UMP in the inside. Orotidine 5'-phosphate <=> UMP + CO2 (EC 4.1.1.23), encoded by ACU54613. KEGG R00965.
- ATP + UMP ⇌ ADP + UDP in the inside. ATP + UMP <=> ADP + UDP (EC 2.7.4.4, 2.7.4.22, 2.7.4.14), encoded by ACU53582. KEGG R00158.
- MurAc(oyl-L-Ala-D-gamma-Glu-L-Lys-D-Ala-D-Ala)-diphospho-undecaprenol + UDP-N-acetyl-alpha-D-glucosamine ⇌ Undecaprenyl-diphospho-N-acetylmuramoyl-(N-acetylglucosamine)-L-alanyl-gamma-D-glutamyl-L-lysyl-D-alanyl-D-alanine + UDP in the inside. MurAc(oyl-L-Ala-D-gamma-Glu-L-Lys-D-Ala-D-Ala)-diphospho-undecaprenol + UDP-N-acetyl-alpha-D-glucosamine <=> Undecaprenyl-diphospho-N-acetylmuramoyl-(N-acetylglucosamine)-L-alanyl-gamma-D-glutamyl-L-lysyl-D-alanyl-D-alanine + UDP (EC 2.4.1.227), encoded by ACU54176. KEGG R05662.
- Ammonia + Undecaprenyl-diphospho-N-acetylmuramoyl-(N-acetylglucosamine)-L-alanyl-gamma-D-glutamyl-L-lysyl-D-alanyl-D-alanine + ATP ⇌ Undecaprenyl-diphospho-N-acetylmuramoyl-(N-acetylglucosamine)-L-alanyl-D-isoglutaminyl-L-lysyl-D-alanyl-D-alanine + ADP + Orthophosphate in the inside. ATP + Undecaprenyl-diphospho-N-acetylmuramoyl-(N-acetylglucosamine)-L-alanyl-gamma-D-glutamyl-L-lysyl-D-alanyl-D-alanine + Ammonia <=> ADP + Orthophosphate + Undecaprenyl-diphospho-N-acetylmuramoyl-(N-acetylglucosamine)-L-alanyl-D-isoglutaminyl-L-lysyl-D-alanyl-D-alanine (EC 6.3.5.13), encoded by ACU54364 or ACU54365. KEGG R05030.
- NADP+ + Estradiol-17beta ⇌ H+ + Estrone + NADPH in the inside. Estradiol-17beta + NADP+ <=> Estrone + NADPH + H+ (EC 1.1.1.62, 1.1.1.51), encoded by ACU53665. KEGG R02353.
- NAD+ + Estradiol-17beta ⇌ H+ + Estrone + NADH in the inside. Estradiol-17beta + NAD+ <=> Estrone + NADH + H+ (EC 1.1.1.62, 1.1.1.51), encoded by ACU53665. KEGG R02352.
- (2R,3R)-3-Methylglutamyl-5-semialdehyde-N6-lysine ⇌ H2O + L-Pyrrolysine in the inside. (2R,3R)-3-Methylglutamyl-5-semialdehyde-N6-lysine <=> L-Pyrrolysine + H2O, no gene assigned. KEGG R10013.
- Butyryl-[acp] + NAD+ ⇌ H+ + But-2-enoyl-[acyl-carrier protein] + NADH in the inside. Butyryl-[acp] + NAD+ <=> But-2-enoyl-[acyl-carrier protein] + NADH + H+ (EC 1.3.1.9), encoded by ACU54163. KEGG R04429.
- (3R)-3-Hydroxybutanoyl-[acyl-carrier protein] ⇌ H2O + But-2-enoyl-[acyl-carrier protein] in the inside. (3R)-3-Hydroxybutanoyl-[acyl-carrier protein] <=> But-2-enoyl-[acyl-carrier protein] + H2O (EC 4.2.1.59, 2.3.1.86, 2.3.1.85), encoded by ACU54644. KEGG R04428.
- 3-Hydroxy-OPC4-CoA ⇌ H2O + trans-2-Enoyl-OPC4-CoA in the inside. 3-Hydroxy-OPC4-CoA <=> trans-2-Enoyl-OPC4-CoA + H2O (EC 4.2.1.74, 4.2.1.17), encoded by ACU53541 or ACU54300 or ACU54299. KEGG R07897.
- 7-Aminomethyl-7-carbaguanine + 2 NADP+ ⇌ 2 H+ + 2 NADPH + 7-Cyano-7-carbaguanine in the inside. 7-Aminomethyl-7-carbaguanine + 2 NADP+ <=> 7-Cyano-7-carbaguanine + 2 NADPH + 2 H+ (EC 1.7.1.13), encoded by ACU54560. KEGG R07605.
- NADP+ + (3R)-3-Hydroxydecanoyl-[acyl-carrier protein] ⇌ NADPH + 3-Oxodecanoyl-[acp] in the inside. (3R)-3-Hydroxydecanoyl-[acyl-carrier protein] + NADP+ <=> 3-Oxodecanoyl-[acp] + NADPH (EC 1.1.1.100, 2.3.1.86, 2.3.1.85), encoded by ACU54547 or ACU54367 or ACU54020. KEGG R04534.
- (E)-Phenylacetaldoxime ⇌ (Z)-Phenylacetaldehyde oxime in the inside. (E)-Phenylacetaldoxime <=> (Z)-Phenylacetaldehyde oxime (EC 1.14.14.44), no gene assigned. KEGG R10041.
- 3-Hydroxy-OPC8-CoA ⇌ H2O + trans-2-Enoyl-OPC8-CoA in the inside. 3-Hydroxy-OPC8-CoA <=> trans-2-Enoyl-OPC8-CoA + H2O (EC 4.2.1.74, 4.2.1.17), encoded by ACU54300 or ACU53541 or ACU54299. KEGG R07889.
- H2O + L-Asparagine ⇌ L-Aspartate + Ammonia in the inside. L-Asparagine + H2O <=> L-Aspartate + Ammonia (EC 3.5.5.4, 3.5.1.1, 3.5.1.38), encoded by ACU54005. KEGG R00485.
- Oxygen + (1R,6R)-1,4,5,5a,6,9-Hexahydrophenazine-1,6-dicarboxylate ⇌ (1R,10aS)-1,4,10,10a-Tetrahydrophenazine-1-carboxylate + Hydrogen peroxide + CO2 in the inside. (1R,6R)-1,4,5,5a,6,9-Hexahydrophenazine-1,6-dicarboxylate + Oxygen <=> (1R,10aS)-1,4,10,10a-Tetrahydrophenazine-1-carboxylate + Hydrogen peroxide + CO2, no gene assigned. KEGG R11570.
- ATP + Adenylyl sulfate ⇌ Sulfate + P1,P4-Bis(5'-adenosyl)tetraphosphate in the inside. Adenylyl sulfate + ATP <=> Sulfate + P1,P4-Bis(5'-adenosyl)tetraphosphate (EC 2.7.7.53), encoded by ACU54159. KEGG R01618.
- ADP + ATP ⇌ Orthophosphate + P1,P4-Bis(5'-adenosyl)tetraphosphate in the inside. ADP + ATP <=> Orthophosphate + P1,P4-Bis(5'-adenosyl)tetraphosphate (EC 2.7.7.53), encoded by ACU54159. KEGG R00126.
- Uroporphyrinogen III ⇌ 4 CO2 + Coproporphyrinogen III in the inside. Uroporphyrinogen III <=> Coproporphyrinogen III + 4 CO2 (EC 4.1.1.37), encoded by ACU54744. KEGG R03197.
- (E)-2-Methylpropanal oxime ⇌ (Z)-2-Methylpropanal oxime in the inside. (E)-2-Methylpropanal oxime <=> (Z)-2-Methylpropanal oxime (EC 1.14.14.41), no gene assigned. KEGG R10034.
- H2O + Protoporphyrin + ATP + Magnesium cation ⇌ 2 H+ + ADP + Magnesium protoporphyrin + Orthophosphate in the inside. ATP + Protoporphyrin + Magnesium cation + H2O <=> ADP + Orthophosphate + Magnesium protoporphyrin + 2 H+ (EC 6.6.1.1), encoded by ACU53762 or ACU53763. KEGG R03877.
- Strictosidine aglycone ⇌ Dialdehyde in the inside. Strictosidine aglycone <=> Dialdehyde, no gene assigned. KEGG R05844.
- H+ + Dialdehyde ⇌ H2O + 4,21-Dehydrocorynantheine aldehyde in the inside. Dialdehyde + H+ <=> 4,21-Dehydrocorynantheine aldehyde + H2O, no gene assigned. KEGG R05845.
- 4,21-Dehydrocorynantheine aldehyde ⇌ 4,21-Dehydrogeissoschizine in the inside. 4,21-Dehydrocorynantheine aldehyde <=> 4,21-Dehydrogeissoschizine, no gene assigned. KEGG R05824.
- 4,21-Dehydrogeissoschizine ⇌ Cathenamine in the inside. 4,21-Dehydrogeissoschizine <=> Cathenamine, no gene assigned. KEGG R05846.
- (3R)-3-Hydroxydecanoyl-[acyl-carrier protein] ⇌ H2O + trans-Dec-2-enoyl-[acp] in the inside. (3R)-3-Hydroxydecanoyl-[acyl-carrier protein] <=> trans-Dec-2-enoyl-[acp] + H2O (EC 4.2.1.59, 2.3.1.86, 2.3.1.85), encoded by ACU54644. KEGG R04535.
- Decanoyl-[acp] + NAD+ ⇌ H+ + NADH + trans-Dec-2-enoyl-[acp] in the inside. Decanoyl-[acp] + NAD+ <=> trans-Dec-2-enoyl-[acp] + NADH + H+ (EC 1.3.1.9), encoded by ACU54163. KEGG R04961.
- 2-Amino-3-oxo-4-phosphonooxybutyrate ⇌ CO2 + 3-Amino-2-oxopropyl phosphate in the inside. 2-Amino-3-oxo-4-phosphonooxybutyrate <=> 3-Amino-2-oxopropyl phosphate + CO2 (EC 1.1.1.262), no gene assigned. KEGG R07406.
- NADP+ + (R)-2,3-Dihydroxy-3-methylbutanoate ⇌ H+ + NADPH + 3-Hydroxy-3-methyl-2-oxobutanoic acid in the inside. (R)-2,3-Dihydroxy-3-methylbutanoate + NADP+ <=> 3-Hydroxy-3-methyl-2-oxobutanoic acid + NADPH + H+ (EC 1.1.1.86), encoded by ACU54467. KEGG R04440.
- (S)-2-Acetolactate ⇌ 3-Hydroxy-3-methyl-2-oxobutanoic acid in the inside. (S)-2-Acetolactate <=> 3-Hydroxy-3-methyl-2-oxobutanoic acid (EC 1.1.1.86, 5.4.99.3), encoded by ACU54467. KEGG R05071.
- Orthophosphate + Acyl-[acyl-carrier protein] ⇌ Acyl-carrier protein + Acyl phosphate in the inside. Acyl-[acyl-carrier protein] + Orthophosphate <=> Acyl phosphate + Acyl-carrier protein (EC 2.3.1.274), encoded by ACU54434. KEGG R12240.
- Acyl-carrier protein + Malonyl-CoA ⇌ Malonyl-[acyl-carrier protein] + CoA in the inside. Malonyl-CoA + Acyl-carrier protein <=> CoA + Malonyl-[acyl-carrier protein] (EC 2.3.1.86, 2.3.1.85, 2.3.1.39), encoded by ACU54018. KEGG R01626.
- ATP + 6-(Hydroxymethyl)-7,8-dihydropterin ⇌ AMP + 6-Hydroxymethyl-7,8-dihydropterin diphosphate in the inside. ATP + 6-(Hydroxymethyl)-7,8-dihydropterin <=> AMP + 6-Hydroxymethyl-7,8-dihydropterin diphosphate (EC 2.7.6.3), encoded by ACU54814. KEGG R03503.
- 4-Aminobenzoate + 6-Hydroxymethyl-7,8-dihydropterin diphosphate ⇌ Diphosphate + Dihydropteroate in the inside. 6-Hydroxymethyl-7,8-dihydropterin diphosphate + 4-Aminobenzoate <=> Diphosphate + Dihydropteroate (EC 2.5.1.15), encoded by ACU54816 or ACU54234. KEGG R03067.
- 6-(Hydroxymethyl)-7,8-dihydropterin + 4-Aminobenzoate ⇌ H2O + Dihydropteroate in the inside. 6-(Hydroxymethyl)-7,8-dihydropterin + 4-Aminobenzoate <=> Dihydropteroate + H2O (EC 2.5.1.15), encoded by ACU54234 or ACU54816. KEGG R03066.
- Itaconate + ATP + CoA ⇌ Itaconyl-CoA + ADP + Orthophosphate in the inside. ATP + Itaconate + CoA <=> ADP + Orthophosphate + Itaconyl-CoA (EC 6.2.1.5), encoded by ACU53288 or ACU53287. KEGG R02404.
- Hexanoyl-[acp] + NAD+ ⇌ H+ + trans-Hex-2-enoyl-[acp] + NADH in the inside. Hexanoyl-[acp] + NAD+ <=> trans-Hex-2-enoyl-[acp] + NADH + H+ (EC 1.3.1.9), encoded by ACU54163. KEGG R04955.
- (R)-3-Hydroxyhexanoyl-[acp] ⇌ H2O + trans-Hex-2-enoyl-[acp] in the inside. (R)-3-Hydroxyhexanoyl-[acp] <=> trans-Hex-2-enoyl-[acp] + H2O (EC 4.2.1.59, 2.3.1.86, 2.3.1.85), encoded by ACU54644. KEGG R04954.
- H+ + NADH + (Z)-3-Ureidoacrylate peracid ⇌ H2O + NAD+ + Ureidoacrylate in the inside. (Z)-3-Ureidoacrylate peracid + NADH + H+ <=> Ureidoacrylate + NAD+ + H2O, no gene assigned. KEGG R09981.
- NAD+ + 3-Hydroxypimeloyl-CoA ⇌ H+ + NADH + 3-Oxopimeloyl-CoA in the inside. 3-Hydroxypimeloyl-CoA + NAD+ <=> 3-Oxopimeloyl-CoA + NADH + H+ (EC 1.1.1.35, 1.1.1.259), encoded by ACU53665. KEGG R05305.
- H2O + D-Fructose 1,6-bisphosphate ⇌ D-Fructose 6-phosphate + Orthophosphate in the inside. D-Fructose 1,6-bisphosphate + H2O <=> D-Fructose 6-phosphate + Orthophosphate (EC 3.1.3.11), encoded by ACU54706. KEGG R00762.
- D-Glucose 6-phosphate ⇌ D-Fructose 6-phosphate in the inside. D-Glucose 6-phosphate <=> D-Fructose 6-phosphate (EC 5.3.1.9), encoded by ACU54680 or ACU53946. KEGG R00771.
- H2O + Phosphoribosyl-AMP ⇌ 5-(5-Phospho-D-ribosylaminoformimino)-1-(5-phosphoribosyl)-imidazole-4-carboxamide in the inside. Phosphoribosyl-AMP + H2O <=> 5-(5-Phospho-D-ribosylaminoformimino)-1-(5-phosphoribosyl)-imidazole-4-carboxamide (EC 3.5.4.19), encoded by ACU54037. KEGG R04037.
- 5-(5-Phospho-D-ribosylaminoformimino)-1-(5-phosphoribosyl)-imidazole-4-carboxamide ⇌ N-(5'-Phospho-D-1'-ribulosylformimino)-5-amino-1-(5''-phospho-D-ribosyl)-4-imidazolecarboxamide in the inside. 5-(5-Phospho-D-ribosylaminoformimino)-1-(5-phosphoribosyl)-imidazole-4-carboxamide <=> N-(5'-Phospho-D-1'-ribulosylformimino)-5-amino-1-(5''-phospho-D-ribosyl)-4-imidazolecarboxamide (EC 5.3.1.16), encoded by ACU54040. KEGG R04640.
- (3R)-3-Hydroxytetradecanoyl-[acyl-carrier protein] ⇌ H2O + trans-Tetradec-2-enoyl-[acp] in the inside. (3R)-3-Hydroxytetradecanoyl-[acyl-carrier protein] <=> trans-Tetradec-2-enoyl-[acp] + H2O (EC 4.2.1.59, 2.3.1.86, 2.3.1.85), encoded by ACU54644. KEGG R04568.
- Tetradecanoyl-[acp] + NAD+ ⇌ H+ + trans-Tetradec-2-enoyl-[acp] + NADH in the inside. Tetradecanoyl-[acp] + NAD+ <=> trans-Tetradec-2-enoyl-[acp] + NADH + H+ (EC 1.3.1.9), encoded by ACU54163. KEGG R04966.
- NADP+ + (3R)-3-Hydroxyoctanoyl-[acyl-carrier protein] ⇌ 3-Oxooctanoyl-[acp] + H+ + NADPH in the inside. (3R)-3-Hydroxyoctanoyl-[acyl-carrier protein] + NADP+ <=> 3-Oxooctanoyl-[acp] + NADPH + H+ (EC 1.1.1.100, 2.3.1.86, 2.3.1.85), encoded by ACU54367 or ACU54547 or ACU54020. KEGG R04536.